One subsystem of Oscillatoria-nigro-viridis (paromita98/RECONSTRUCTION-OF-GENOME-SCALE-METABOLIC-MODEL), a genome-scale metabolic model of an organism or community that the file does not name: 5 reactions and 6 genes.

1. L-Glutamine amidohydrolase, EC 3.5.1.38, 3.5.1.2
   H2O + L-Glutamine -> NH3 + L-Glutamate  (cytosol)
   Genes: NC_019729_1_4303415_4302726 and NC_019729_1_5436707_5436087
   KEGG R00256; MetaNetX MNXR100030

2. D-Glutamine amidohydrolase, EC 3.5.1.38, 3.5.1.2
   H2O + D-Glutamine -> NH3 + D-Glutamate  (cytosol)
   Genes: NC_019729_1_4303415_4302726 and NC_019729_1_5436707_5436087
   KEGG R01579; MetaNetX MNXR107063

3. L-Aspartate:tRNA(Asp) ligase (AMP-forming), EC 6.1.1.23
   ATP + L-Aspartate + tRNA(Asp) <-> PPi + H+ + AMP + L-Aspartyl-tRNA(Asp)  (cytosol)
   Genes: NC_019729_1_5743275_5745038
   KEGG R05577; MetaNetX MNXR96101

4. L-Aspartate:tRNAAsn ligase (AMP-forming), EC 6.1.1.23
   ATP + L-Aspartate + tRNA(Asn) -> PPi + H+ + AMP + Asp-tRNA(Asn)  (cytosol)
   Genes: NC_019729_1_5743275_5745038
   KEGG R03647; MetaNetX MNXR96102

5. asparaginyl-tRNA synthase (glutamine-hydrolysing), EC 6.3.5.6
   2 H2O + ATP + L-Glutamine + Asp-tRNA(Asn) -> Phosphate + 2 H+ + ADP + L-Glutamate + L-Asparagine + tRNA(Asn)  (cytosol)
   Genes: NC_019729_1_1358460_1356985 and (NC_019729_1_2420789_2422165 or NC_019729_1_3429930_3428476)

Subsystem: L-asparagine biosynthesis III (tRNA-dependent)